Citric acid cycle in Bacteroides pyogenes F0041
Subsystem of AGORA2 Bacteroides pyogenes F0041, a genome-scale metabolic model of Bacteroides pyogenes F0041, version 2.01. It holds 16 reactions and 10 genes.

- Citrate <-> cis-Aconitate + Water in the cytosol. aconitase (half-reaction A, Citrate hydro-lyase) (EC 4.2.1.3), no gene assigned. MetaNetX MNXR443.
- cis-Aconitate + Water <-> Isocitrate in the cytosol. aconitase (half-reaction B, Isocitrate hydro-lyase) (EC 4.2.1.3), no gene assigned. MetaNetX MNXR30609.
- Isocitrate + Nicotinamide adenine dinucleotide <-> 2-Oxoglutarate + Carbon dioxide + Nicotinamide adenine dinucleotide - reduced in the cytosol. isocitrate dehydrogenase NAD (EC 1.1.1.41), no gene assigned. MetaNetX MNXR31728.
- Isocitrate + Nicotinamide adenine dinucleotide phosphate <-> 2-Oxoglutarate + Carbon dioxide + Nicotinamide adenine dinucleotide phosphate - reduced in the cytosol. isocitrate dehydrogenase (NADP) (EC 1.1.1.42), no gene assigned.
- Carbon dioxide + Reduced ferredoxin + Succinyl-CoA <-> 2-Oxoglutarate + Coenzyme A + Oxidized ferredoxin + proton in the cytosol. 2-oxoglutarate synthase (rev) (EC 1.2.7.3), encoded by (HMPREF1981_RS05295 or HMPREF1981_RS01575) or HMPREF1981_RS05310 or (HMPREF1981_RS01570 or HMPREF1981_RS05300) or HMPREF1981_RS05290. MetaNetX MNXR84838.
- Citrate + Coenzyme A + proton <-> Acetyl-CoA + Water + Oxaloacetate in the cytosol. Oxaloacetate synthase, reversible (EC 2.3.3.1, 2.3.3.3, 4.1.3.7), no gene assigned. MetaNetX MNXR1298.
- L-malate + Nicotinamide adenine dinucleotide <-> proton + Nicotinamide adenine dinucleotide - reduced + Oxaloacetate in the cytosol. Malate Dehydrogenase (EC 1.1.1.299, 1.1.1.37), encoded by HMPREF1981_RS14205. Rhea 21435; KEGG R00342; MetaNetX MNXR101439.
- ATP + Oxaloacetate <-> ADP + Carbon dioxide + Phosphoenolpyruvate in the cytosol. phosphoenolpyruvate carboxykinase (EC 4.1.1.49), no gene assigned. MetaNetX MNXR4383.
- Flavin adenine dinucleotide reduced + Ubiquinone-8 <-> Flavin adenine dinucleotide oxidized + Ubiquinol-8 in the cytosol. succinate dehyrdogenase (EC 1.3.99.1), encoded by HMPREF1981_RS10775 and HMPREF1981_RS10780. MetaNetX MNXR84240.
- Fumarate + Menaquinol 8 -> Menaquinone 8 + Succinate in the cytosol. fumarate reductase (EC 1.3.99.1), encoded by HMPREF1981_RS10775 or (HMPREF1981_RS10775 and HMPREF1981_RS10780). MetaNetX MNXR26704.
- Flavin adenine dinucleotide oxidized + Succinate <-> Flavin adenine dinucleotide reduced + Fumarate in the cytosol. succinate dehydrogenase (EC 1.3.5.2), encoded by HMPREF1981_RS10775 and HMPREF1981_RS10780 and unknown gene. MetaNetX MNXR82874.
- 2-Demethylmenaquinol 8 + Fumarate -> 2-Demethylmenaquinone 8 + Succinate in the cytosol. fumarate reductase (EC 1.3.99.1), encoded by HMPREF1981_RS10775 or (HMPREF1981_RS10780 and HMPREF1981_RS10775). MetaNetX MNXR69006.
- Ubiquinone-8 + Succinate -> Fumarate + Ubiquinol-8 in the cytosol. succinate dehydrogenase (irreversible) (EC 1.3.5.2), encoded by HMPREF1981_RS10775 or (HMPREF1981_RS10775 and HMPREF1981_RS10780). MetaNetX MNXR69008.
- Fumarate + Ubiquinol-8 -> Ubiquinone-8 + Succinate in the cytosol. fumarate reductase (EC 1.3.99.1), no gene assigned.
- ATP + Coenzyme A + Succinate <-> ADP + hydrogenphosphate + Succinyl-CoA in the cytosol. succinyl-CoA synthetase (ADP-forming) (EC 6.2.1.5), no gene assigned. MetaNetX MNXR4958.
- Fumarate + Water <-> L-malate in the cytosol. Fumarase (EC 4.2.1.2), encoded by HMPREF1981_RS01875. Rhea 12463; KEGG R01082; MetaNetX MNXR99705.

Genes: HMPREF1981_RS10775, HMPREF1981_RS10780, HMPREF1981_RS01875, HMPREF1981_RS14205, HMPREF1981_RS05295, HMPREF1981_RS01575, HMPREF1981_RS05310, HMPREF1981_RS01570, HMPREF1981_RS05300, HMPREF1981_RS05290